One subsystem of AGORA2 Escherichia coli DEC7D, a genome-scale metabolic model of Escherichia coli DEC7D, version 2.01: 11 reactions and 10 genes.

reaction | equation | compartment | EC | gene rule | PMID
1-Phosphatidyl-1D-Myo-Inositol-3, 4-Bisphosphate 4-Phosphohydrolase | H2O + 1-phosphatidyl-1D-myo-inositol 3,4-bisphosphate(5-) => 1-phosphatidyl-1D-myo-inositol 3-phosphate(3-) + phosphate | cytosol | 3.1.3.66 | BC04_RS01180 | -
Inositol-1, 4, 5-Trisphosphate 3-Kinase | ATP + 1D-myo-inositol 1,4,5-trisphosphate(6-) => ADP + H+ + 1D-myo-inositol 1,3,4,5-tetrakisphosphate(8-) | cytosol | - | BC04_RS18975 or WP_000570540.1 | -
Inositol-1, 3, 4, 5-Trisphosphate 5-Phosphatase | H2O + 1D-myo-inositol 1,3,4,5-tetrakisphosphate(8-) => 1D-myo-inositol 1,3,4-trisphosphate(6-) + phosphate | cytosol | - | WP_000589477.1 | -
Inositol-1, 4, 5-Trisphosphate 5-Phosphatase | H2O + 1D-myo-inositol 1,4,5-trisphosphate(6-) => (1R,2R,3R,4R,5R,6S)-2,3,5,6-tetrahydroxy-4-(phosphonatooxy)cyclohexyl phosphate + phosphate | cytosol | - | WP_000589477.1 | -
Myo-Inositol 1-Phosphatase | H2O + 1D-myo-inositol 1-phosphate(2-) => myo-inositol + phosphate | cytosol | 3.1.3.25 | BC04_RS10795 | -
Inositol-3, 4-Bisphosphate 4-Phosphatase | H2O + 1D-myo-Inositol 3,4-bisphosphate => 1D-myo-inositol 3-phosphate(2-) + phosphate | cytosol | 3.1.3.66 | BC04_RS01180 | -
Myo-Inositol 3-Phosphatase | H2O + 1D-myo-inositol 3-phosphate(2-) => myo-inositol + phosphate | cytosol | 3.1.3.25 | BC04_RS10795 | -
Myo-Inositol 4-Phosphatase | H2O + 1D-myo-inositol 4-phosphate(2-) => myo-inositol + phosphate | cytosol | 3.1.3.25 | BC04_RS10795 | -
myo-Inositol-hexakisphosphate 6-phosphohydrolase | H2O + myo-inositol hexakisphosphate(12-) <=> myo-inositol 1,3,4,5,6-pentakisphosphate(10-) + phosphate | cytosol | - | BC04_RS23510 or WP_001132955.1 | -
Phosphatidylinositol-3,4,5-trisphosphate 3-phosphohydrolase | H2O + 1-phosphatidyl-1D-myo-inositol 3,4,5-trisphosphate(7-) <=> phosphatidylinositol 4,5-bisphosphate + phosphate | cytosol | - | WP_000491499.1 | -
ATP:1-phosphatidyl-1D-myo-inositol-4-phosphate 5-phosphotransferase | ATP + 1-phosphatidyl-1D-myo-inositol 4-phosphate(3-) <=> ADP + H+ + phosphatidylinositol 4,5-bisphosphate | cytosol | - | WP_000818618.1 or WP_000193393.1 | -

Subsystem: Inositol phosphate metabolism